Pentose and glucuronate interconversions in an organism or community that the file does not name
Subsystem of Azorhizobium_SEED_model (AzizBenA/iABA974_SoF1_GEM), a genome-scale metabolic model of an organism or community that the file does not name. It holds 5 reactions and 6 genes.
The model file names no subsystems; reactions are grouped by the subsystem or pathway that their identifiers have in BiGG, VMH, KEGG or MetaCyc, so a group may be only a fragment of its pathway.

- L-Arabinose <=> L-Ribulose in the cytosol_0. L Arabinose aldose ketose isomerase (EC 5.3.1.4), encoded by fig|6666666.1103130.peg.3381 or fig|6666666.1103130.peg.3382.
- Xylose <=> D-Lyxulose in the cytosol_0. D xylose aldose ketose isomerase (EC 5.3.1.5), encoded by fig|6666666.1103130.peg.1887.
- UTP + Glucose-1-phosphate <=> PPi + UDP-glucose in the cytosol_0. UTP:alpha-D-glucose-1-phosphate uridylyltransferase (EC 2.7.7.9), encoded by fig|6666666.1103130.peg.221.
- H2O + 2 NAD + UDP-glucose <=> 2 NADH + 3 H+ + UDPglucuronate in the cytosol_0. UDP glucose NAD plus 6 oxidoreductase (EC 1.1.1.22), encoded by fig|6666666.1103130.peg.3348.
- D-Xylonate => H2O + 2-Dehydro-3-deoxy-D-xylonate in the cytosol_0. D-Xylonate hydro-lyase (EC 4.2.1.82), encoded by fig|6666666.1103130.peg.160 or fig|6666666.1103130.peg.160.

Genes: fig|6666666.1103130.peg.3348, fig|6666666.1103130.peg.3381, fig|6666666.1103130.peg.3382, fig|6666666.1103130.peg.1887, fig|6666666.1103130.peg.221, fig|6666666.1103130.peg.160